Thiamine metabolism in Blautia obeum ATCC 29174
Subsystem of . (ModelSEED/MicrobiomeNotebooks), a genome-scale metabolic model of Blautia obeum ATCC 29174. It holds 10 reactions and 9 genes.
The model file names no subsystems; reactions are grouped by the subsystem or pathway that their identifiers have in BiGG, VMH, KEGG or MetaCyc, so a group may be only a fragment of its pathway.

- ATP + Toxopyrimidine => ADP + H+ + 4-Amino-5-phosphomethyl-2-methylpyrimidine in the cytosol. ATP:4-amino-5-hydroxymethyl-2-methylpyrimidine 5-phosphotransferase (EC 2.7.1.49), encoded by ADFNDI_14105.
- ATP + H+ + 4-Amino-5-phosphomethyl-2-methylpyrimidine => ADP + 4-Amino-2-methyl-5-diphosphomethylpyrimidine in the cytosol. ATP:4-amino-2-methyl-5-phosphomethylpyrimidine phosphotransferase (EC 2.7.4.7), encoded by ADFNDI_14105.
- 4-Methyl-5--2-phosphoethyl-thiazole + 4-Amino-2-methyl-5-diphosphomethylpyrimidine => PPi + Thiamine phosphate in the cytosol. 2-methyl-4-amino-5-hydroxymethylpyrimidine-diphosphate:4-methyl-5-(2-phosphoethyl)-thiazole 2-methyl-4-aminopyridine-5-methenyltransferase (EC 2.5.1.3), encoded by ADFNDI_14100.
- ATP + H+ + Thiamine phosphate => ADP + TPP in the cytosol. ATP:thiamin-phosphate phosphotransferase (EC 2.7.4.16), encoded by ADFNDI_11625.
- 2 H+ + 4-Amino-2-methyl-5-diphosphomethylpyrimidine + 2-(2-Carboxy-4-methylthiazol-5-yl)ethyl phosphate => CO2 + PPi + Thiamine phosphate in the cytosol. thiamine-phosphate diphosphorylase (EC 2.5.1.3), encoded by ADFNDI_14100.
- ATP + Thiamin => AMP + TPP + H+ in the cytosol. ATP:thiamine diphosphotransferase (EC 2.7.6.2), encoded by ADFNDI_14030 or ADFNDI_14030.
- Pyruvate + H+ + Glyceraldehyde3-phosphate => CO2 + 1-deoxy-D-xylulose5-phosphate in the cytosol. 1-Deoxy-D-xylulose-5-phosphate pyruvate-lyase (carboxylating) (EC 2.2.1.7), encoded by ADFNDI_04720 or ADFNDI_16610.
- ATP + 4-Methyl-5--2-hydroxyethyl-thiazole => ADP + H+ + 4-Methyl-5--2-phosphoethyl-thiazole in the cytosol. ATP:4-methyl-5-(2-hydroxyethyl)-thiazole 2-phosphotransferase (EC 2.7.1.50), encoded by ADFNDI_14095.
- (2R,5Z)-4-methyl-5-[2-(phosphonatooxy)ethylidene]-2,5-dihydro-1,3-thiazole-2-carboxylate => 2-(2-Carboxy-4-methylthiazol-5-yl)ethyl phosphate in the cytosol. 2-(2-carboxy-4-methylthiazol-5-yl)ethyl phosphate isomerase (EC 5.3.99.10), encoded by ADFNDI_14015.
- S-Adenosyl-L-methionine + AIR => Formate + L-Methionine + H+ + CO + 4-Amino-5-phosphomethyl-2-methylpyrimidine + 5'-Deoxyadenosine in the cytosol. thiC (gene name) (EC 4.1.99.17), encoded by ADFNDI_14110.